De Novo Triacylglycerol Biosynthesis TG(18:0/20:3(5Z,8Z,11Z)/24:1(15Z)) (SMP0090025, PW091045)

Organism: Rattus norvegicus
Category: Metabolic

Reactions:
1. NADH + Dihydroxyacetone phosphate + Hydrogen Ion => NAD + Glycerol 3-phosphate; catalysed by Glycerol-3-phosphate dehydrogenase [NAD(+)], cytoplasmic (Gpd1l)
2. Stearoyl-CoA + Glycerol 3-phosphate => Coenzyme A + LPA(18:0/0:0); catalysed by Glycerol-3-phosphate acyltransferase 2, mitochondrial (Gpat2)
3. Transport: LPA(18:0/0:0) [Mitochondrial Outer Membrane] => LPA(18:0/0:0) [Endoplasmic Reticulum Membrane]
4. LPA(18:0/0:0) + Meadoyl-CoA => Coenzyme A + PA(18:0/20:3(5Z,8Z,11Z)); catalysed by 1-acylglycerol-3-phosphate O-acyltransferase 1
5. Water + PA(18:0/20:3(5Z,8Z,11Z)) => DG(18:0/20:3(5Z,8Z,11Z)/0:0) + Phosphate; catalysed by Lipin 2
6. Nervonoyl-CoA + DG(18:0/20:3(5Z,8Z,11Z)/0:0) => Coenzyme A + TG(18:0/20:3(5Z,8Z,11Z)/24:1(15Z)); catalysed by Diacylglycerol O-acyltransferase (Dgat1)

Linked pathways:
Glycolysis via Dihydroxyacetone phosphate

Proteins:
Glycerol-3-phosphate dehydrogenase [NAD(+)] (Gpd1l, D3ZAP9); Glycerol-3-phosphate acyltransferase 2, mitochondrial (Gpat2, D3ZI76); 1-acylglycerol-3-phosphate O-acyltransferase 1; Lipin 2; Diacylglycerol O-acyltransferase 1 (Dgat1, Q9ERM3)

Metabolites:
Coenzyme A; DG(18:0/20:3(5Z,8Z,11Z)/0:0); Dihydroxyacetone phosphate; Glycerol 3-phosphate; Hydrogen Ion; LPA(18:0/0:0); Meadoyl-CoA; NAD; NADH; Nervonoyl-CoA; PA(18:0/20:3(5Z,8Z,11Z)); Phosphate; Stearoyl-CoA; TG(18:0/20:3(5Z,8Z,11Z)/24:1(15Z)); Water

Description:
A triglyceride (TG, triacylglycerol, TAG, or triacylglyceride) is an ester derived from glycerol and three fatty acids. Triglycerides are the main constituents of body fat in humans and other animals, as well as vegetable fat. They are also present in the blood to enable the bidirectional transference of adipose fat and blood glucose from the liver, and are a major component of human skin oils (Wikipedia). De novo biosynthesis of triglycerides is also known as the phosphatidic acid pathway, and it is mainly associated with the liver and adipose tissue. All membrane-localized enzymes are coloured dark green in the image. First, dihydroxyacetone phosphate (or glycerone phosphate) from glycolysis is used by the cytosolic enzyme glycerol-3-phosphate dehydrogenase [NAD(+)] to synthesize sn-glycerol 3-phosphate. Second, the mitochondrial outer membrane enzyme glycerol-3-phosphate acyltransferase esterifies an acyl-group to the sn-1 position of sn-glycerol 3-phosphate to form 1-acyl-sn-glycerol 3-phosphate (lysophosphatidic acid or LPA). The next three steps are localized to the endoplasmic reticulum membrane. The enzyme 1-acyl-sn-glycerol-3-phosphate acyltransferase converts LPA into phosphatidic acid (1,2-diacyl-sn-glycerol 3-phosphate) by esterifying an acyl-group to the sn-2 position of the glycerol backbone. Next, magnesium-dependent phosphatidate phosphatase catalyzes the conversion of phosphatidic acid into diacylglycerol. Last, the enzyme diacylglycerol O-acyltransferase synthesizes triacylglycerol from diacylglycerol and a fatty acyl-CoA.